Cardiolipin Biosynthesis CL(18:0/20:4(5Z,8Z,11Z,14Z)/20:4(5Z,8Z,11Z,14Z)/18:1(11Z)) (SMP0093735, PW094756)

Organism: Rattus norvegicus
Category: Metabolic

Description:
Cardiolipin (CL) is an important component of the inner mitochondrial membrane where it constitutes about 20% of the total lipid composition. It is essential for the optimal function of numerous enzymes that are involved in mitochondrial energy metabolism (Wikipedia). Cardiolipin biosynthesis occurs mainly in the mitochondria, but there also exists an alternative synthesis route for CDP-diacylglycerol that takes place in the endoplasmic reticulum. This second route may supplement this pathway. All membrane-localized enzymes are coloured dark green in the image. First, dihydroxyacetone phosphate (or glycerone phosphate) from glycolysis is used by the cytosolic enzyme glycerol-3-phosphate dehydrogenase [NAD(+)] to synthesize sn-glycerol 3-phosphate. Second, the mitochondrial outer membrane enzyme glycerol-3-phosphate acyltransferase esterifies an acyl-group to the sn-1 position of sn-glycerol 3-phosphate to form 1-acyl-sn-glycerol 3-phosphate (lysophosphatidic acid or LPA). Third, the enzyme 1-acyl-sn-glycerol-3-phosphate acyltransferase converts LPA into phosphatidic acid (PA or 1,2-diacyl-sn-glycerol 3-phosphate) by esterifying an acyl-group to the sn-2 position of the glycerol backbone. PA is then transferred to the inner mitochondrial membrane to continue cardiolipin synthesis. Fourth, magnesium-dependent phosphatidate cytidylyltransferase catalyzes the conversion of PA into CDP-diacylglycerol. Fifth, CDP-diacylglycerol--glycerol-3-phosphate 3-phosphatidyltransferase synthesizes phosphatidylglycerophosphate (PGP). Sixth, phosphatidylglycerophosphatase and protein-tyrosine phosphatase dephosphorylates PGP to form phosphatidylglycerol (PG). Last, cardiolipin synthase catalyzes the synthesis of cardiolipin by transferring a phosphatidyl group from a second CDP-diacylglycerol to PG. It requires a divalent metal cation cofactor.

Reactions and transport:
1. NADH + Dihydroxyacetone phosphate + Hydrogen Ion => NAD + Glycerol 3-phosphate; catalyst: Glycerol-3-phosphate dehydrogenase [NAD(+)], cytoplasmic (Gpd1l)
2. Stearoyl-CoA + Glycerol 3-phosphate => Coenzyme A + LPA(18:0/0:0); catalyst: Glycerol-3-phosphate acyltransferase 2, mitochondrial (Gpat2)
3. LPA(18:0/0:0) + Arachidonyl-CoA => Coenzyme A + PA(18:0/20:4(5Z,8Z,11Z,14Z)); catalyst: 1-acylglycerol-3-phosphate O-acyltransferase 1
4. Transport: PA(18:0/20:4(5Z,8Z,11Z,14Z)) [Mitochondrial Outer Membrane] => PA(18:0/20:4(5Z,8Z,11Z,14Z)) [Mitochondrial Inner Membrane]
5. Cytidine triphosphate + PA(18:0/20:4(5Z,8Z,11Z,14Z)) => CDP-DG(18:0/20:4(5Z,8Z,11Z,14Z)) + Pyrophosphate; catalyst: Phosphatidate cytidylyltransferase (Cds2); EC 2.7.7.41
6. CDP-DG(18:0/20:4(5Z,8Z,11Z,14Z)) + Glycerol 3-phosphate => PGP(18:0/20:4(5Z,8Z,11Z,14Z)) + Cytidine monophosphate; catalyst: CDP-diacylglycerol--glycerol-3-phosphate 3-phosphatidyltransferase (Pgs1); EC 2.7.8.5
7. PGP(18:0/20:4(5Z,8Z,11Z,14Z)) + Water => PG(18:0/20:4(5Z,8Z,11Z,14Z)) + Phosphate; catalyst: Phosphatidylglycerophosphatase and protein-tyrosine phosphatase 1 (Ptpmt1)
8. CDP-DG(20:4(5Z,8Z,11Z,14Z)/18:1(11Z)) + PG(18:0/20:4(5Z,8Z,11Z,14Z)) => Cytidine monophosphate + CL(18:0/20:4(5Z,8Z,11Z,14Z)/20:4(5Z,8Z,11Z,14Z)/18:1(11Z)); catalyst: Cardiolipin synthase (CMP-forming) (Crls1)

Linked pathways:
Glycolysis via Dihydroxyacetone phosphate

Proteins:
Phosphatidate cytidylyltransferase (Cds2, G3V8W2); Phosphatidylglycerophosphatase and protein-tyrosine phosphatase 1 (Ptpmt1, G3V7B6); CDP-diacylglycerol--glycerol-3-phosphate 3-phosphatidyltransferase (Pgs1, D4A5W8); Cardiolipin synthase (CMP-forming) (Crls1, Q5U2V5); Glycerol-3-phosphate dehydrogenase [NAD(+)] (Gpd1l, D3ZAP9); Glycerol-3-phosphate acyltransferase 2, mitochondrial (Gpat2, D3ZI76); 1-acylglycerol-3-phosphate O-acyltransferase 1

Metabolites:
Arachidonyl-CoA; CDP-DG(18:0/20:4(5Z,8Z,11Z,14Z)); CDP-DG(20:4(5Z,8Z,11Z,14Z)/18:1(11Z)); CL(18:0/20:4(5Z,8Z,11Z,14Z)/20:4(5Z,8Z,11Z,14Z)/18:1(11Z)); Coenzyme A; Cytidine monophosphate; Cytidine triphosphate; Dihydroxyacetone phosphate; Glycerol 3-phosphate; Hydrogen Ion; LPA(18:0/0:0); NAD; NADH; PA(18:0/20:4(5Z,8Z,11Z,14Z)); PG(18:0/20:4(5Z,8Z,11Z,14Z)); PGP(18:0/20:4(5Z,8Z,11Z,14Z)); Phosphate; Pyrophosphate; Stearoyl-CoA; Water